# Cardiolipin Biosynthesis CL(18:1(9Z)/16:0/22:6(4Z,7Z,10Z,13Z,16Z,19Z)/16:0) (SMP0070815, PW071831)

Organism: Mus musculus
Category: Metabolite Pathway / Metabolic
Propagated by homology from SMP0028919

## Summary
Cardiolipin (CL) is an important component of the inner mitochondrial membrane where it constitutes about 20% of the total lipid composition. It is essential for the optimal function of numerous enzymes that are involved in mitochondrial energy metabolism (Wikipedia). Cardiolipin biosynthesis occurs mainly in the mitochondria, but there also exists an alternative synthesis route for CDP-diacylglycerol that takes place in the endoplasmic reticulum. This second route may supplement this pathway. All membrane-localized enzymes are coloured dark green in the image. First, dihydroxyacetone phosphate (or glycerone phosphate) from glycolysis is used by the cytosolic enzyme glycerol-3-phosphate dehydrogenase [NAD(+)] to synthesize sn-glycerol 3-phosphate. Second, the mitochondrial outer membrane enzyme glycerol-3-phosphate acyltransferase esterifies an acyl-group to the sn-1 position of sn-glycerol 3-phosphate to form 1-acyl-sn-glycerol 3-phosphate (lysophosphatidic acid or LPA). Third, the enzyme 1-acyl-sn-glycerol-3-phosphate acyltransferase converts LPA into phosphatidic acid (PA or 1,2-diacyl-sn-glycerol 3-phosphate) by esterifying an acyl-group to the sn-2 position of the glycerol backbone. PA is then transferred to the inner mitochondrial membrane to continue cardiolipin synthesis. Fourth, magnesium-dependent phosphatidate cytidylyltransferase catalyzes the conversion of PA into CDP-diacylglycerol. Fifth, CDP-diacylglycerol--glycerol-3-phosphate 3-phosphatidyltransferase synthesizes phosphatidylglycerophosphate (PGP). Sixth, phosphatidylglycerophosphatase and protein-tyrosine phosphatase dephosphorylates PGP to form phosphatidylglycerol (PG). Last, cardiolipin synthase catalyzes the synthesis of cardiolipin by transferring a phosphatidyl group from a second CDP-diacylglycerol to PG. It requires a divalent metal cation cofactor.

## Reactions
1. NADH + Dihydroxyacetone phosphate + Hydrogen Ion => NAD + Glycerol 3-phosphate; enzyme: Glycerol-3-phosphate dehydrogenase [NAD(+)], cytoplasmic (Gpd1)
2. Oleoyl-CoA + Glycerol 3-phosphate => Coenzyme A + LPA(18:1(9Z)/0:0); enzyme: Glycerol-3-phosphate acyltransferase 1, mitochondrial (Gpam)
3. LPA(18:1(9Z)/0:0) + Palmityl-CoA => Coenzyme A + PA(18:1(9Z)/16:0); enzyme: 1-acyl-sn-glycerol-3-phosphate acyltransferase epsilon (Agpat5)
4. Transport: PA(18:1(9Z)/16:0) [Mitochondrial Outer Membrane] => PA(18:1(9Z)/16:0) [Mitochondrial Inner Membrane]
5. PA(18:1(9Z)/16:0) + Cytidine triphosphate => CDP-DG(18:1(9Z)/16:0) + Pyrophosphate; enzyme: Phosphatidate cytidylyltransferase 2 (Cds2); EC 2.7.7.41
6. CDP-DG(18:1(9Z)/16:0) + Glycerol 3-phosphate => Cytidine monophosphate + PGP(18:1(9Z)/16:0); enzyme: CDP-diacylglycerol--glycerol-3-phosphate 3-phosphatidyltransferase, mitochondrial (Pgs1); EC 2.7.8.5
7. PGP(18:1(9Z)/16:0) + Water => PG(18:1(9Z)/16:0) + Phosphate; enzyme: Phosphatidylglycerophosphatase and protein-tyrosine phosphatase 1 (Ptpmt1)
8. PG(18:1(9Z)/16:0) + CDP-DG(22:6(4Z,7Z,10Z,13Z,16Z,19Z)/16:0) => Cytidine monophosphate + CL(18:1(9Z)/16:0/22:6(4Z,7Z,10Z,13Z,16Z,19Z)/16:0); enzyme: Cardiolipin synthase (CMP-forming) (Crls1)

## Linked pathways
Glycolysis via Dihydroxyacetone phosphate

## Proteins
Glycerol-3-phosphate acyltransferase 1, mitochondrial (Gpam, Q61586); Phosphatidylglycerophosphatase and protein-tyrosine phosphatase 1 (Ptpmt1, Q66GT5); CDP-diacylglycerol--glycerol-3-phosphate 3-phosphatidyltransferase, mitochondrial (Pgs1, Q8BHF7); Phosphatidate cytidylyltransferase 2 (Cds2, Q99L43); 1-acyl-sn-glycerol-3-phosphate acyltransferase epsilon (Agpat5, Q9D1E8); Cardiolipin synthase (CMP-forming) (Crls1, Q80ZM8); Glycerol-3-phosphate dehydrogenase [NAD(+)], cytoplasmic (Gpd1, P13707)

## Metabolites
CDP-DG(18:1(9Z)/16:0); CDP-DG(22:6(4Z,7Z,10Z,13Z,16Z,19Z)/16:0); CL(18:1(9Z)/16:0/22:6(4Z,7Z,10Z,13Z,16Z,19Z)/16:0); Coenzyme A; Cytidine monophosphate; Cytidine triphosphate; Dihydroxyacetone phosphate; Glycerol 3-phosphate; Hydrogen Ion; LPA(18:1(9Z)/0:0); NAD; NADH; Oleoyl-CoA; PA(18:1(9Z)/16:0); PG(18:1(9Z)/16:0); PGP(18:1(9Z)/16:0); Palmityl-CoA; Phosphate; Pyrophosphate; Water

## References
PMID 22409430